1163742.3 (emmamglass/PATHGENN): One carbon pool by folate
Organism: Helicobacter pylori PeCan18
4 reactions and 4 genes.
The model file names no subsystems; reactions are grouped by the subsystem or pathway that their identifiers have in BiGG, VMH, KEGG or MetaCyc, so a group may be only a fragment of its pathway.
The model names genes by KEGG entries, such as hca:HPPC18_02770. These are probably homologs, not this organism's own genes.

1. Methenyltetrahydrofolate Cyclohydrolase (rxn35246_c), EC 3.5.4.9
   H+ + 10-Formyltetrahydrofolate <-> 5-10-Methenyltetrahydrofolate + H2O  (cytosol)
   Genes: hca:HPPC18_02770

2. Methylenetetrahydrofolate Dehydrogenase (Nadp+) (rxn32777_c), EC 1.5.1.5
   NADPH + 5-10-Methenyltetrahydrofolate <-> 5-10-Methylenetetrahydrofolate + NADP  (cytosol)
   Genes: hca:HPPC18_02770

3. 5-Formyltetrahydrofolate Cyclo-Ligase (rxn32228_c), EC 6.3.3.2
   5-Formyltetrahydrofolate + ATP -> ADP + Phosphate + 5-10-Methenyltetrahydrofolate  (cytosol)
   Genes: hca:HPPC18_03760

4. 10-Formyltetrahydrofolate:L-methionyl-tRNA N-formyltransferase (rxn30128_c), EC 2.1.2.9
   L-Methionyl-tRNA + 10-Formyltetrahydrofolate <-> N-Formylmethionyl-tRNA + H+ + Tetrahydrofolate  (cytosol)
   Genes: hca:HPPC18_05670 or exm:U719_10860

Genes: hca:HPPC18_02770, hca:HPPC18_03760, hca:HPPC18_05670, exm:U719_10860